A KEGG organism pathway
Organism: Corynebacterium suranareeae (Prokaryotes > Bacteria > Actinomycetota > Corynebacterium)
Genes are placed on KEGG's reference pathway by orthology. The organism may not use every step.

## Reaction sequence 1
(1) beta-D-Glucose 6-phosphate => D-Glucono-1,5-lactone 6-phosphate. beta-D-Glucose 6-phosphate + NADP+ <=> D-Glucono-1,5-lactone 6-phosphate + NADPH + H+ (R02736, EC 1.1.1.363, 1.1.1.49). Catalysed by glucose-6-phosphate 1-dehydrogenase: zwf (N24_1660). Alternatively: beta-D-Glucose 6-phosphate + NAD+ <=> D-Glucono-1,5-lactone 6-phosphate + NADH + H+ (R10907, EC 1.1.1.363). Catalysed by glucose-6-phosphate 1-dehydrogenase: zwf.
(2) D-Glucono-1,5-lactone 6-phosphate => 6-Phospho-D-gluconate. D-Glucono-1,5-lactone 6-phosphate + H2O <=> 6-Phospho-D-gluconate (R02035, EC 3.1.1.31). Catalysed by 6-phosphogluconolactonase: N24_1662; 6-phosphogluconolactonase: N24_3174.
(3) 6-Phospho-D-gluconate => D-Ribulose 5-phosphate. 6-Phospho-D-gluconate + NADP+ <=> D-Ribulose 5-phosphate + CO2 + NADPH + H+ (R01528, EC 1.1.1.44). Catalysed by 6-phosphogluconate dehydrogenase: gnd (N24_1543). Alternatively: 6-Phospho-D-gluconate + NAD+ <=> D-Ribulose 5-phosphate + CO2 + NADH + H+ (R10221, EC 1.1.1.343). Catalysed by 6-phosphogluconate dehydrogenase: gnd.
(4) D-Ribulose 5-phosphate <=> D-Xylulose 5-phosphate (R01529, EC 5.1.3.1). Catalysed by ribulose-phosphate 3-epimerase: rpe (N24_1680).
(5) From the product of step 3: D-Ribulose 5-phosphate <=> D-Ribose 5-phosphate. D-Ribose 5-phosphate <=> D-Ribulose 5-phosphate (R01056, EC 5.3.1.6). Catalysed by ribose 5-phosphate isomerase B: N24_2502.
(6) D-Ribose 5-phosphate + D-Xylulose 5-phosphate <=> Sedoheptulose 7-phosphate + D-Glyceraldehyde 3-phosphate. Sedoheptulose 7-phosphate + D-Glyceraldehyde 3-phosphate <=> D-Ribose 5-phosphate + D-Xylulose 5-phosphate (R01641, EC 2.2.1.1). Catalysed by transketolase: tkt (N24_1658), N24_3082, N24_3083.
(7) Sedoheptulose 7-phosphate + D-Glyceraldehyde 3-phosphate <=> D-Erythrose 4-phosphate + D-Fructose 6-phosphate (R08575, EC 2.2.1.2). Catalysed by transaldolase: tal (N24_1659).
(8) D-Erythrose 4-phosphate + D-Xylulose 5-phosphate <=> D-Fructose 6-phosphate + D-Glyceraldehyde 3-phosphate. D-Fructose 6-phosphate + D-Glyceraldehyde 3-phosphate <=> D-Erythrose 4-phosphate + D-Xylulose 5-phosphate (R01067, EC 2.2.1.1). Catalysed by transketolase: tkt, N24_3082, N24_3083.
(9) D-Fructose 6-phosphate <=> alpha-D-Glucose 6-phosphate. alpha-D-Glucose 6-phosphate <=> D-Fructose 6-phosphate (R13199, EC 5.3.1.9). Catalysed by glucose-6-phosphate isomerase: pgi (N24_0983).
(10) alpha-D-Glucose 6-phosphate <=> beta-D-Glucose 6-phosphate (R02739, EC 5.3.1.9). Catalysed by glucose-6-phosphate isomerase: pgi.

## Reaction sequence 2
(1) alpha-D-Glucose => alpha-D-Glucose 6-phosphate. ATP + alpha-D-Glucose <=> ADP + alpha-D-Glucose 6-phosphate (R01786, EC 2.7.1.2). Catalysed by glucokinase: glk (N24_2257), nanK (N24_2732). Alternatively: Polyphosphate + alpha-D-Glucose <=> Polyphosphate + alpha-D-Glucose 6-phosphate (R02189, EC 2.7.1.63). Catalysed by polyphosphate glucokinase: ppgK (N24_1982).
(2) alpha-D-Glucose 6-phosphate <=> D-Fructose 6-phosphate. Reaction R13199 (pgi), as in step 9 of reaction sequence 1.
(3) D-Fructose 6-phosphate => D-Fructose 1,6-bisphosphate. ATP + D-Fructose 6-phosphate <=> ADP + D-Fructose 1,6-bisphosphate (R00756, EC 2.7.1.11). Catalysed by ATP-dependent phosphofructokinase / diphosphate-dependent phosphofructokinase: N24_1371.
(4) D-Fructose 1,6-bisphosphate <=> Glycerone phosphate + D-Glyceraldehyde 3-phosphate (R01068, EC 4.1.2.13). Catalysed by fructose-bisphosphate aldolase, class II: fda (N24_2860).
(5) Glycerone phosphate <=> D-Glyceraldehyde 3-phosphate. D-Glyceraldehyde 3-phosphate <=> Glycerone phosphate (R01015, EC 5.3.1.1). Catalysed by triosephosphate isomerase (TIM): tpiA (N24_1668).
(6) D-Glyceraldehyde 3-phosphate <=> 3-Phospho-D-glyceroyl phosphate. D-Glyceraldehyde 3-phosphate + Orthophosphate + NAD+ <=> 3-Phospho-D-glyceroyl phosphate + NADH + H+ (R01061, EC 1.2.1.12). Catalysed by glyceraldehyde 3-phosphate dehydrogenase (phosphorylating): N24_1057, gap (N24_1670).
(7) 3-Phospho-D-glyceroyl phosphate <=> 3-Phospho-D-glycerate. ATP + 3-Phospho-D-glycerate <=> ADP + 3-Phospho-D-glyceroyl phosphate (R01512, EC 2.7.2.3). Catalysed by phosphoglycerate kinase: pgk (N24_1669).
(8) 3-Phospho-D-glycerate <=> 2-Phospho-D-glycerate. 2-Phospho-D-glycerate <=> 3-Phospho-D-glycerate (R01518, EC 5.4.2.11). Catalysed by 2,3-bisphosphoglycerate-dependent phosphoglycerate mutase: gpmA (N24_0540).
(9) 2-Phospho-D-glycerate <=> Phosphoenolpyruvate. 2-Phospho-D-glycerate <=> Phosphoenolpyruvate + H2O (R00658, EC 4.2.1.11). Catalysed by enolase 1/2/3: eno (N24_1095).
(10) Phosphoenolpyruvate => Pyruvate. ATP + Pyruvate <=> ADP + Phosphoenolpyruvate (R00200, EC 2.7.1.40). Catalysed by pyruvate kinase: pyk (N24_2162), N24_3017.

## Reaction sequence 3
(1) Acetyl-CoA + Oxaloacetate <=> Citrate. Citrate + CoA <=> Acetyl-CoA + H2O + Oxaloacetate (R00351, EC 2.3.3.1, 2.3.3.5). Catalysed by citrate synthase: gltA (N24_0947); 2-methylcitrate synthase: N24_0794.
(2) Citrate => Isocitrate. Citrate <=> cis-Aconitate + H2O (R01325, EC 4.2.1.3). Catalysed by aconitate hydratase: acn (N24_1631), N24_3156. Then: Isocitrate <=> cis-Aconitate + H2O (R01900, EC 4.2.1.3). Catalysed by aconitate hydratase: acn, N24_3156. Alternatively: Citrate <=> Isocitrate (R01324, EC 4.2.1.3). Catalysed by aconitate hydratase: acn, N24_3156.
(3) Isocitrate => 2-Oxoglutarate. Isocitrate + NADP+ <=> Oxalosuccinate + NADPH + H+ (R01899, EC 1.1.1.42). Catalysed by isocitrate dehydrogenase: icd (N24_0798). Then: Oxalosuccinate <=> 2-Oxoglutarate + CO2 (R00268, EC 1.1.1.42). Catalysed by isocitrate dehydrogenase: icd. Alternatively: Isocitrate + NADP+ <=> 2-Oxoglutarate + CO2 + NADPH + H+ (R00267, EC 1.1.1.42). Catalysed by isocitrate dehydrogenase: icd.
(4) 2-Oxoglutarate + Enzyme N6-(lipoyl)lysine => [Dihydrolipoyllysine-residue succinyltransferase] S-succinyldihydrolipoyllysine. 2-Oxoglutarate + Thiamin diphosphate <=> 3-Carboxy-1-hydroxypropyl-ThPP + CO2 (R00621, EC 1.2.4.2). Catalysed by multifunctional 2-oxoglutarate metabolism enzyme: kgd (N24_1247). Then: 3-Carboxy-1-hydroxypropyl-ThPP + Enzyme N6-(lipoyl)lysine <=> [Dihydrolipoyllysine-residue succinyltransferase] S-succinyldihydrolipoyllysine + Thiamin diphosphate (R03316, EC 1.2.4.2). Catalysed by multifunctional 2-oxoglutarate metabolism enzyme: kgd. Alternatively: 2-Oxoglutarate + Enzyme N6-(lipoyl)lysine <=> [Dihydrolipoyllysine-residue succinyltransferase] S-succinyldihydrolipoyllysine + CO2 (R01700, EC 1.2.4.2). Catalysed by multifunctional 2-oxoglutarate metabolism enzyme: kgd.
(5) [Dihydrolipoyllysine-residue succinyltransferase] S-succinyldihydrolipoyllysine => Succinyl-CoA + Enzyme N6-(dihydrolipoyl)lysine. Succinyl-CoA + Enzyme N6-(dihydrolipoyl)lysine <=> CoA + [Dihydrolipoyllysine-residue succinyltransferase] S-succinyldihydrolipoyllysine (R02570, EC 2.3.1.61). Catalysed by multifunctional 2-oxoglutarate metabolism enzyme: kgd.
(6) Enzyme N6-(dihydrolipoyl)lysine => Enzyme N6-(lipoyl)lysine. Enzyme N6-(dihydrolipoyl)lysine + NAD+ <=> Enzyme N6-(lipoyl)lysine + NADH + H+ (R07618, EC 1.8.1.4). Catalysed by dihydrolipoyl dehydrogenase: lpd (N24_0499).
(7) Succinyl-CoA <=> Succinate. ATP + Succinate + CoA <=> ADP + Orthophosphate + Succinyl-CoA (R00405, EC 6.2.1.5). Catalysed by succinyl-CoA synthetase alpha subunit: sucD (N24_2642); succinyl-CoA synthetase beta subunit: sucC (N24_2643). Alternatively: Succinyl-CoA + Acetate <=> Acetyl-CoA + Succinate (R10343, EC 2.8.3.18). Catalysed by succinyl-CoA:acetate CoA-transferase: N24_0647, N24_2651.
(8) Succinate <=> Fumarate. Quinone + Succinate <=> Hydroquinone + Fumarate (R02164, EC 1.3.5.1). Catalysed by succinate dehydrogenase flavoprotein subunit: sdhA (N24_0504); succinate dehydrogenase iron-sulfur subunit: sdhB (N24_0505); succinate dehydrogenase cytochrome b subunit: sdhC (N24_0503).
(9) Fumarate <=> (S)-Malate. (S)-Malate <=> Fumarate + H2O (R01082, EC 4.2.1.2). Catalysed by fumarate hydratase, class II: fumC (N24_1127).
(10) (S)-Malate => Oxaloacetate. (S)-Malate + NAD+ <=> Oxaloacetate + NADH + H+ (R00342, EC 1.1.1.37). Catalysed by malate dehydrogenase: mdh (N24_2451). Alternatively: (S)-Malate + Quinone <=> Oxaloacetate + Hydroquinone (R00361, EC 1.1.5.4). Catalysed by malate dehydrogenase (quinone): mqo (N24_2072).

## Reaction sequence 4 (genes listed for only part of it)
(1) Oxaloacetate + Propanoyl-CoA <=> 2-Methylcitrate. 2-Methylcitrate + CoA <=> Propanoyl-CoA + Oxaloacetate + H2O (R00931, EC 2.3.3.5). Catalysed by 2-methylcitrate synthase: N24_0794.
(2) 2-Methylcitrate => 2-Methyl-trans-aconitate. Reaction R11263. No gene is listed for this step.
(3) 2-Methyl-trans-aconitate => (Z)-But-2-ene-1,2,3-tricarboxylate. Reaction R11264. No gene is listed for this step.
- Alternative to steps 2-3: 2-Methylcitrate => (Z)-But-2-ene-1,2,3-tricarboxylate. 2-Methylcitrate <=> (Z)-But-2-ene-1,2,3-tricarboxylate + H2O (R04424, EC 4.2.1.79). Catalysed by 2-methylcitrate dehydratase: N24_0792, prpD (N24_2611).
(4) (Z)-But-2-ene-1,2,3-tricarboxylate <=> (2S,3R)-3-Hydroxybutane-1,2,3-tricarboxylate. (2S,3R)-3-Hydroxybutane-1,2,3-tricarboxylate <=> (Z)-But-2-ene-1,2,3-tricarboxylate + H2O (R04425, EC 4.2.1.99). Catalysed by aconitate hydratase A / 2-methylisocitrate dehydratase: acn, N24_3156.
(5) (2S,3R)-3-Hydroxybutane-1,2,3-tricarboxylate <=> Succinate. (2S,3R)-3-Hydroxybutane-1,2,3-tricarboxylate <=> Pyruvate + Succinate (R00409, EC 4.1.3.30). Catalysed by isocitrate/methylisocitrate lyase: N24_0125, aceA (N24_2396); methylisocitrate lyase: N24_0793.
(6) Succinate <=> Fumarate. Reaction R02164 (sdhA, sdhB, sdhC), as in step 8 of reaction sequence 3.
(7) Fumarate <=> (S)-Malate. Reaction R01082 (fumC), as in step 9 of reaction sequence 3.
(8) (S)-Malate => Oxaloacetate. Reaction R00342 (mdh), as in step 10 of reaction sequence 3. Alternatively: Reaction R00361 (mqo), as in step 10 of reaction sequence 3.

## Reaction sequence 5
(1) Acetyl-CoA + Oxaloacetate <=> Citrate. Reaction R00351 (gltA, N24_0794), as in step 1 of reaction sequence 3.
(2) Citrate => cis-Aconitate. Reaction R01325 (acn, N24_3156), as in step 2 of reaction sequence 3.
(3) cis-Aconitate => Isocitrate. Reaction R01900 (acn, N24_3156), as in step 2 of reaction sequence 3.
(4) Isocitrate => Glyoxylate. Isocitrate <=> Succinate + Glyoxylate (R00479, EC 4.1.3.1). Catalysed by isocitrate/methylisocitrate lyase: N24_0125, aceA.
(5) Acetyl-CoA + Glyoxylate <=> (S)-Malate. (S)-Malate + CoA <=> Acetyl-CoA + H2O + Glyoxylate (R00472, EC 2.3.3.9). Catalysed by malate synthase: masZ (N24_2395).
(6) (S)-Malate <=> Oxaloacetate. Reaction R00342 (mdh), as in step 10 of reaction sequence 3.

## Reaction sequence 6
(1) 3-Phospho-D-glycerate => 3-Phosphonooxypyruvate. 3-Phospho-D-glycerate + NAD+ <=> 3-Phosphonooxypyruvate + NADH + H+ (R01513, EC 1.1.1.95). Catalysed by D-3-phosphoglycerate dehydrogenase / 2-oxoglutarate reductase: serA (N24_1398).
(2) 3-Phosphonooxypyruvate => O-Phospho-L-serine. O-Phospho-L-serine + 2-Oxoglutarate <=> 3-Phosphonooxypyruvate + L-Glutamate (R04173, EC 2.6.1.52). Catalysed by phosphoserine aminotransferase: serC (N24_0946).
(3) O-Phospho-L-serine => L-Serine. O-Phospho-L-serine + H2O <=> L-Serine + Orthophosphate (R00582, EC 3.1.3.3). Catalysed by phosphoserine phosphatase: serB (N24_2594).

## Reaction sequence 7
(1) L-Serine => O-Acetyl-L-serine. L-Serine + Acetyl-CoA <=> O-Acetyl-L-serine + CoA (R00586, EC 2.3.1.30). Catalysed by serine O-acetyltransferase: cysE (N24_2640).
(2) O-Acetyl-L-serine + Hydrogen sulfide => L-Cysteine. O-Acetyl-L-serine + Hydrogen sulfide <=> L-Cysteine + Acetate (R00897, EC 2.5.1.47). Catalysed by cysteine synthase: cysK (N24_2639).

## Reaction sequence 8
(1) Acetyl-CoA <=> Acetyl phosphate. Acetyl-CoA + Orthophosphate <=> CoA + Acetyl phosphate (R00230, EC 2.3.1.8). Catalysed by phosphate acetyltransferase: eutD (N24_2849).
(2) Acetyl phosphate <=> Acetate. ATP + Acetate <=> ADP + Acetyl phosphate (R00315, EC 2.7.2.1). Catalysed by acetate kinase: N24_2848.

## Reaction sequence 9 (genes listed for only part of it)
(1) CO2 + D-Ribulose 1,5-bisphosphate => 3-Phospho-D-glycerate. Reaction R00024. No gene is listed for this step.
(2) 3-Phospho-D-glycerate <=> 3-Phospho-D-glyceroyl phosphate. Reaction R01512 (pgk), as in step 7 of reaction sequence 2.
(3) 3-Phospho-D-glyceroyl phosphate <=> D-Glyceraldehyde 3-phosphate. Reaction R01061 (N24_1057, gap), as in step 6 of reaction sequence 2.
(4) D-Glyceraldehyde 3-phosphate <=> Glycerone phosphate. Reaction R01015 (tpiA), as in step 5 of reaction sequence 2.
(5) D-Glyceraldehyde 3-phosphate + Glycerone phosphate <=> D-Fructose 1,6-bisphosphate. Reaction R01068 (fda), as in step 4 of reaction sequence 2.
(6) D-Fructose 1,6-bisphosphate => D-Fructose 6-phosphate. D-Fructose 1,6-bisphosphate + H2O <=> D-Fructose 6-phosphate + Orthophosphate (R00762, EC 3.1.3.11). Catalysed by fructose-1,6-bisphosphatase II: glpX (N24_1136).
(7) D-Fructose 6-phosphate + D-Glyceraldehyde 3-phosphate <=> D-Erythrose 4-phosphate + D-Xylulose 5-phosphate. Reaction R01067 (tkt, N24_3082, N24_3083), as in step 8 of reaction sequence 1.
(8) D-Erythrose 4-phosphate + Glycerone phosphate => Sedoheptulose 1,7-bisphosphate. Sedoheptulose 1,7-bisphosphate <=> Glycerone phosphate + D-Erythrose 4-phosphate (R01829, EC 4.1.2.13). Catalysed by fructose-bisphosphate aldolase, class II: fda.
(9) From the product of step 7: D-Erythrose 4-phosphate + D-Fructose 6-phosphate <=> Sedoheptulose 7-phosphate + D-Glyceraldehyde 3-phosphate. Reaction R08575 (tal), as in step 7 of reaction sequence 1.
(10) From the product of step 8: Sedoheptulose 1,7-bisphosphate => Sedoheptulose 7-phosphate. Reaction R01845. No gene is listed for this step.
(11) Sedoheptulose 7-phosphate + D-Glyceraldehyde 3-phosphate <=> D-Ribose 5-phosphate + D-Xylulose 5-phosphate. Reaction R01641 (tkt, N24_3082, N24_3083), as in step 6 of reaction sequence 1.
(12) D-Ribose 5-phosphate <=> D-Ribulose 5-phosphate. Reaction R01056 (N24_2502), as in step 5 of reaction sequence 1.
(13) From the product of step 11: D-Xylulose 5-phosphate <=> D-Ribulose 5-phosphate. Reaction R01529 (rpe), as in step 4 of reaction sequence 1.
(14) D-Ribulose 5-phosphate => D-Ribulose 1,5-bisphosphate. Reaction R01523. No gene is listed for this step.

## Reaction sequence 10 (genes listed for only part of it)
(1) Acetyl-CoA <=> Pyruvate. Reaction R01196 or R10866. No gene is listed for this step.
(2) Pyruvate => Phosphoenolpyruvate. ATP + Pyruvate + H2O <=> AMP + Phosphoenolpyruvate + Orthophosphate (R00199, EC 2.7.9.2). Catalysed by pyruvate, water dikinase: ppsA (N24_0690), ppsB (N24_0691).
(3) Phosphoenolpyruvate => Oxaloacetate. Orthophosphate + Oxaloacetate <=> H2O + Phosphoenolpyruvate + CO2 (R00345, EC 4.1.1.31). Catalysed by phosphoenolpyruvate carboxylase: ppc (N24_1667).
- Alternative to steps 2-3: Pyruvate => Oxaloacetate. ATP + Pyruvate + HCO3- <=> ADP + Orthophosphate + Oxaloacetate (R00344, EC 6.4.1.1). Catalysed by pyruvate carboxylase: pyc (N24_0823).
(4) Oxaloacetate <=> (S)-Malate. Reaction R00342 (mdh), as in step 10 of reaction sequence 3.
(5) (S)-Malate <=> Fumarate. Reaction R01082 (fumC), as in step 9 of reaction sequence 3.
(6) Fumarate <=> Succinate. Reaction R02164 (sdhA, sdhB, sdhC), as in step 8 of reaction sequence 3.
(7) Succinate <=> Succinyl-CoA. Reaction R00405 (sucD, sucC), as in step 7 of reaction sequence 3.
(8) Succinyl-CoA <=> 2-Oxoglutarate. Reaction R01197. No gene is listed for this step.
(9) 2-Oxoglutarate <=> Isocitrate. Reaction R00267 (icd), as in step 3 of reaction sequence 3.
(10) Isocitrate => cis-Aconitate. Reaction R01900 (acn, N24_3156), as in step 2 of reaction sequence 3.
(11) cis-Aconitate => Citrate. Reaction R01325 (acn, N24_3156), as in step 2 of reaction sequence 3.
(12) Citrate => (3S)-Citryl-CoA. Reaction R01322. No gene is listed for this step.
(13) (3S)-Citryl-CoA => Oxaloacetate + Acetyl-CoA. Reaction R00354. No gene is listed for this step.

## Further reactions
- Acetyl-CoA => Malonyl-CoA. ATP + Acetyl-CoA + HCO3- <=> ADP + Orthophosphate + Malonyl-CoA (R00742, EC 6.4.1.2). Catalysed by acetyl-CoA/propionyl-CoA/long-chain acyl-CoA carboxylase, biotin carboxylase, biotin carboxyl carrier protein: accBC (N24_0830).
- Propanoyl-CoA => (S)-Methylmalonyl-CoA. ATP + Propanoyl-CoA + HCO3- <=> ADP + Orthophosphate + (S)-Methylmalonyl-CoA (R01859, EC 6.4.1.3). Catalysed by acetyl-CoA/propionyl-CoA/long-chain acyl-CoA carboxylase, biotin carboxylase, biotin carboxyl carrier protein: accBC; propionyl-CoA/long-chain acyl-CoA carboxylase carboxyl transferase subunit: N24_0837, N24_0838; acyl-CoA carboxylase epsilon subunit: accE (N24_0836).
- Acetoacetyl-CoA <=> Acetyl-CoA. 2 Acetyl-CoA <=> CoA + Acetoacetyl-CoA (R00238, EC 2.3.1.9). Catalysed by acetyl-CoA C-acetyltransferase: N24_1292, N24_2463.
- Hydrogen peroxide => Oxygen. 2 Hydrogen peroxide <=> Oxygen + 2 H2O (R00009, EC 1.11.1.6). Catalysed by catalase: katA (N24_0374), katE (N24_0479).
- Glycine => L-Serine. 5,10-Methylenetetrahydrofolate + Glycine + H2O <=> Tetrahydrofolate + L-Serine (R00945, EC 2.1.2.1). Catalysed by glycine hydroxymethyltransferase: glyA (N24_1115).
- Glycine => Ammonia. Glycine + Tetrahydrofolate + NAD+ <=> 5,10-Methylenetetrahydrofolate + Ammonia + CO2 + NADH + H+ (R01221, EC 1.4.1.27). Catalysed by dihydrolipoyl dehydrogenase: lpd.
- (S)-Malate <=> Pyruvate. (S)-Malate + NAD+ <=> Pyruvate + CO2 + NADH + H+ (R00214, EC 1.1.1.38). Catalysed by malate dehydrogenase (oxaloacetate-decarboxylating): malE (N24_3099).
- 10-Formyltetrahydrofolate => 5,10-Methenyltetrahydrofolate. 5,10-Methenyltetrahydrofolate + H2O <=> 10-Formyltetrahydrofolate + H+ (R01655, EC 3.5.4.9). Catalysed by methylenetetrahydrofolate dehydrogenase (NADP+) / methenyltetrahydrofolate cyclohydrolase: folD (N24_0784).
- 5,10-Methenyltetrahydrofolate => 5,10-Methylenetetrahydrofolate. 5,10-Methylenetetrahydrofolate + NADP+ <=> 5,10-Methenyltetrahydrofolate + NADPH (R01220, EC 1.5.1.5). Catalysed by methylenetetrahydrofolate dehydrogenase (NADP+) / methenyltetrahydrofolate cyclohydrolase: folD.
- 5,10-Methylenetetrahydrofolate => 5-Methyltetrahydrofolate. 5-Methyltetrahydrofolate + NAD+ <=> 5,10-Methylenetetrahydrofolate + NADH + H+ (R07168, EC 1.5.1.54). Catalysed by methylenetetrahydrofolate reductase (NADH): metF (N24_2244).
- 3-Oxopropanoate => Acetyl-CoA. 3-Oxopropanoate + CoA + NAD+ <=> Acetyl-CoA + CO2 + NADH + H+ (R00705, EC 1.2.1.18, 1.2.1.27). Catalysed by malonate-semialdehyde dehydrogenase (acetylating) / methylmalonate-semialdehyde dehydrogenase: iolA (N24_0277).
- 3-Oxopropanoate => Acetyl-CoA. 3-Oxopropanoate + CoA + NADP+ <=> Acetyl-CoA + CO2 + NADPH + H+ (R00706, EC 1.2.1.18). Catalysed by malonate-semialdehyde dehydrogenase (acetylating) / methylmalonate-semialdehyde dehydrogenase: iolA.
- 2-Dehydro-3-deoxy-6-phospho-D-gluconate <=> D-Glyceraldehyde 3-phosphate + Pyruvate (R05605, EC 4.1.2.14). Catalysed by 2-dehydro-3-deoxyphosphogluconate aldolase / (4S)-4-hydroxy-2-oxoglutarate aldolase: N24_0233.
- Dihydrolipoylprotein => Lipoylprotein. Dihydrolipoylprotein + NAD+ <=> Lipoylprotein + NADH + H+ (R03815, EC 1.8.1.4). Catalysed by dihydrolipoyl dehydrogenase: lpd.
- D-Ribose 5-phosphate <=> 5-Phospho-alpha-D-ribose 1-diphosphate. ATP + D-Ribose 5-phosphate <=> AMP + 5-Phospho-alpha-D-ribose 1-diphosphate (R01049, EC 2.7.6.1). Catalysed by ribose-phosphate pyrophosphokinase: prsA (N24_1063).
- Pyruvate => Acetyl-CoA. Pyruvate + CoA + NAD+ <=> Acetyl-CoA + CO2 + NADH + H+ (R00209, EC 1.2.1.104). Catalysed by pyruvate dehydrogenase E1 component: aceE (N24_2310); dihydrolipoyl dehydrogenase: lpd; pyruvate dehydrogenase E2 component (dihydrolipoyllysine-residue acetyltransferase): aceF (N24_2276).
- 2-Oxoglutarate => Succinyl-CoA. 2-Oxoglutarate + CoA + NAD+ <=> Succinyl-CoA + CO2 + NADH + H+ (R08549, EC 1.2.1.105). Catalysed by dihydrolipoyl dehydrogenase: lpd; multifunctional 2-oxoglutarate metabolism enzyme: kgd.
- alpha-D-Glucose 6-phosphate <=> beta-D-Fructose 6-phosphate (R02740, EC 5.3.1.9). Catalysed by glucose-6-phosphate isomerase: pgi.
- L-Serine => Ammonia + Pyruvate. L-Serine <=> Pyruvate + Ammonia (R00220, EC 4.3.1.17, 4.3.1.19). Catalysed by L-serine dehydratase: N24_1733; threonine dehydratase: ilvA (N24_2199).
- D-Gluconic acid => 6-Phospho-D-gluconate. ATP + D-Gluconic acid <=> ADP + 6-Phospho-D-gluconate (R01737, EC 2.7.1.12). Catalysed by gluconokinase: N24_2558; gluconokinase: N24_3100.
- Formaldehyde => Formate. S-(Hydroxymethyl)glutathione + NAD+ <=> S-Formylglutathione + NADH + H+ (R06983, EC 1.1.1.284). Catalysed by S-(hydroxymethyl)glutathione dehydrogenase / alcohol dehydrogenase: N24_0193.

This pathway is Carbon metabolism - Corynebacterium suranareeae.
KEGG pathway csur01200
Class: Pathway map

## Modules complete in this genome
- Serine biosynthesis, glycerate-3P => serine (M00020)
- Cysteine biosynthesis, serine => cysteine (M00021)
- Citrate cycle, first carbon oxidation, oxaloacetate => 2-oxoglutarate (M00010)
- Citrate cycle, second carbon oxidation, 2-oxoglutarate => oxaloacetate (M00011)
- Glyoxylate cycle (M00012)
- Glycolysis, core module involving three-carbon compounds (M00002)
- Pentose phosphate pathway (Pentose phosphate cycle) (M00004)
- PRPP biosynthesis, ribose-5P => PRPP (M00005)
- Pentose phosphate pathway, oxidative phase, glucose-6P => ribulose-5P (M00006)
- Glycolysis (Embden-Meyerhof pathway), glucose => pyruvate (M00001)
- Pentose phosphate pathway, non-oxidative phase, fructose-6P => ribose-5P (M00007)
- Citrate cycle (TCA cycle, Krebs cycle) (M00009)
- Phosphate acetyltransferase-acetate kinase pathway, acetyl-CoA => acetate (M00579)
- CAM (Crassulacean acid metabolism), dark (M00168)
- Pyruvate oxidation, pyruvate => acetyl-CoA (M00307)
- Methylcitrate cycle (M00982)
